1280954.3 (emmamglass/ProbioticsAndWomensHealth): D-Glutamine and D-glutamate metabolism
Organism: Hyphomonas polymorpha PS728
3 reactions and 5 genes.
The model file names no subsystems; reactions are grouped by the subsystem or pathway that their identifiers have in BiGG, VMH, KEGG or MetaCyc, so a group may be only a fragment of its pathway.
Gene identifiers with a prefix, such as nsl:BOX37_20330, appear to be sequence matches in KEGG and can belong to other species.

1. D-Glutamine amidohydrolase, EC 3.5.1.2, 3.5.1.35, 3.5.1.38
   D-Glutamine + H2O => D-Glutamate + NH3  (cytosol)
   Genes: nsl:BOX37_20330

2. UDP-N-acetylmuramoyl-L-alanine:D-glutamate ligase(ADP-forming), EC 6.3.2.9
   UDP-N-acetylmuramoyl-L-alanine + ATP + D-Glutamate => UDP-N-acetylmuramoyl-L-alanyl-D-glutamate + ADP + Phosphate + H+  (cytosol)
   Genes: hne:HNE_3026

3. UDP-N-acetylmuramate:L-alanine ligase (ADP-forming), EC 6.3.2.8
   ATP + L-Alanine + UDP-MurNAc => UDP-N-acetylmuramoyl-L-alanine + ADP + Phosphate + H+  (cytosol)
   Genes: ndk:I601_2734 or hne:HNE_1136 or hne:HNE_3022